Galactose metabolism in Metallosphaera cuprina (strain Ar-4)
Subsystem of Path2Models BMID000000141312, a genome-scale metabolic model of Metallosphaera cuprina (strain Ar-4). It holds 4 reactions and 5 genes.
The model assigns no subsystems; reactions are grouped by the KEGG pathway of their KEGG reaction, so a group may be only a fragment of its pathway. Arrows are two-way because the pipeline did not curate directions.

1. alpha-D-Glucose 1-phosphate 1,6-phosphomutase (MNXR34277_i), EC 5.4.2.10, 5.4.2.2, 5.4.2.5, 5.4.2.6, 5.4.2.8
   alpha-D-glucose 6-phosphate(2-) <-> alpha-D-glucose 1-phosphate(2-)  (intracellular)
   Genes: glmM [Mcup_1849] or MetaCyc_GHTI_1873_MONOMER

2. sucrose glucohydrolase (MNXR55928_i), EC 3.2.1.10, 3.2.1.20, 3.2.1.26, 3.2.1.48
   sucrose + H2O <-> beta-D-fructofuranose + D-glucopyranose  (intracellular)
   Genes: malA [Mcup_1213]

3. UDP-glucose 4-epimerase (MNXR55998_i), EC 5.1.3.2
   UDP-D-glucose(2-) <-> UDP-alpha-D-galactose  (intracellular)
   Genes: MCUP_RS08975 [Mcup_1899]

4. ATP:alpha-D-glucose 6-phosphotransferase (MNXR14890_i), EC 2.7.1.1, 2.7.1.2
   H(+) + alpha-D-glucose 6-phosphate(2-) + ADP <-> ATP + alpha-D-glucose  (intracellular)
   Genes: MetaCyc_GHTI_869_MONOMER